A KEGG organism pathway
Organism: Brevibacterium sp. BDJS002 (Prokaryotes > Bacteria > Actinomycetota > Brevibacterium)
Projected from a reference pathway through KEGG orthologs, so not all of it need apply to this organism.
Only part of this genome's gene assignments is listed here.

[Reactions]
  Penicillin => Penicilloic acid. Penicillin + H2O <=> Penicilloic acid (R06363, EC 3.5.2.6). Catalysed by beta-lactamase class A: PGC08_15170.

Name of this pathway: Penicillin and cephalosporin biosynthesis - Brevibacterium sp. BDJS002
KEGG pathway breb00311
Class: Metabolism > Biosynthesis of other secondary metabolites
